Pathway: Porphyrin metabolism - Enterobacteriaceae bacterium bta3-1
KEGG pathway ebb00860
Organism: Enterobacteriaceae bacterium bta3-1 (Prokaryotes > Bacteria > Enterobacteria > unclassified Enterobacteriaceae)
Derived from the reference map by orthology, which does not show that the pathway is active here.
Only part of this genome's gene assignments is listed here.
Class: Metabolism > Metabolism of cofactors and vitamins

Porphyrins are a group of chemical compounds with the backbone ring structure consisting of four linked pyrrole units. Metal complexes of porphyrins, as well as those of corrinoids with the one-carbon shorter ring structure, play important biological roles. They include iron-containing heme, magnesium-containing chlorophyll, nickel-containing coenzyme F430 and cobalt-containing cobamide (such as vitamin B12 coenzyme) as shown in this map.

## Heme biosynthesis, plants and bacteria, glutamate => heme (module M00121, complete in this genome)
1) L-Glutamate => L-Glutamyl-tRNA(Glu). tRNA(Glu) + L-Glutamate + ATP <=> L-Glutamyl-tRNA(Glu) + Diphosphate + AMP (R05578, EC 6.1.1.17). Catalysed by glutamyl-tRNA synthetase: F652_500.
2) L-Glutamyl-tRNA(Glu) => (S)-4-Amino-5-oxopentanoate. L-Glutamyl-tRNA(Glu) + NADPH + H+ <=> (S)-4-Amino-5-oxopentanoate + tRNA(Glu) + NADP+ (R04109, EC 1.2.1.70). Catalysed by glutamyl-tRNA reductase: F652_985.
3) (S)-4-Amino-5-oxopentanoate => 5-Aminolevulinate. 5-Aminolevulinate <=> (S)-4-Amino-5-oxopentanoate (R02272, EC 5.4.3.8). Catalysed by glutamate-1-semialdehyde 2,1-aminomutase: F652_88.
4) 5-Aminolevulinate => Porphobilinogen. 2 5-Aminolevulinate <=> Porphobilinogen + 2 H2O (R00036, EC 4.2.1.24). Catalysed by porphobilinogen synthase: F652_3624.
5) Porphobilinogen => Hydroxymethylbilane. 4 Porphobilinogen + H2O <=> Hydroxymethylbilane + 4 Ammonia (R00084, EC 2.5.1.61). Catalysed by hydroxymethylbilane synthase: F652_3566.
6) Hydroxymethylbilane => Uroporphyrinogen III. Hydroxymethylbilane <=> Uroporphyrinogen III + H2O (R03165, EC 4.2.1.75). Catalysed by uroporphyrinogen-III synthase: F652_3565.
7) Uroporphyrinogen III => Coproporphyrinogen III. Uroporphyrinogen III <=> Coproporphyrinogen III + 4 CO2 (R03197, EC 4.1.1.37). Catalysed by uroporphyrinogen decarboxylase: F652_3657.
8) Coproporphyrinogen III => Protoporphyrinogen IX. Coproporphyrinogen III + Oxygen <=> Protoporphyrinogen IX + 2 CO2 + 2 H2O (R03220, EC 1.3.3.3). Catalysed by coproporphyrinogen III oxidase: F652_471. Alternatively: Coproporphyrinogen III + 2 S-Adenosyl-L-methionine <=> Protoporphyrinogen IX + 2 CO2 + 2 L-Methionine + 2 5'-Deoxyadenosine (R06895, EC 1.3.98.3). Catalysed by oxygen-independent coproporphyrinogen III oxidase: F652_3352.
9) Protoporphyrinogen IX => Protoporphyrin. Protoporphyrinogen IX + 3 Quinone <=> Protoporphyrin + 3 Hydroquinone (R09489, EC 1.3.5.3). Catalysed by menaquinone-dependent protoporphyrinogen oxidase: hemG (F652_3634).
10) Protoporphyrin => Heme. Protoporphyrin + Fe2+ <=> Heme + 2 H+ (R00310, EC 4.98.1.1). Catalysed by protoporphyrin/coproporphyrin ferrochelatase: F652_2215.

## Cobalamin biosynthesis, cobyrinate a,c-diamide => cobalamin (module M00122, complete in this genome)
1) Cob(II)yrinate a,c diamide => Adenosyl cobyrinate a,c diamide. 2 ATP + 2 Cob(II)yrinate a,c diamide + [Reduced NADPH---hemoprotein reductase] <=> 2 Triphosphate + 2 Adenosyl cobyrinate a,c diamide + [Oxidized NADPH---hemoprotein reductase] (R12184, EC 2.5.1.17). Catalysed by cob(I)alamin adenosyltransferase: F652_1445.
2) Adenosyl cobyrinate a,c diamide => Adenosyl cobyrinate hexaamide. Adenosyl cobyrinate a,c diamide + 4 L-Glutamine + 4 ATP + 4 H2O <=> Adenosyl cobyrinate hexaamide + 4 L-Glutamate + 4 Orthophosphate + 4 ADP (R05225, EC 6.3.5.10). Catalysed by adenosylcobyric acid synthase: F652_145.
3) Adenosyl cobyrinate hexaamide => Adenosyl cobinamide. ATP + Adenosyl cobyrinate hexaamide + (R)-1-Aminopropan-2-ol <=> ADP + Orthophosphate + Adenosyl cobinamide (R07302, EC 6.3.1.10). Catalysed by adenosylcobinamide-phosphate synthase: F652_130.
4) Adenosyl cobinamide => Adenosyl cobinamide phosphate. Adenosyl cobinamide + ATP <=> Adenosyl cobinamide phosphate + ADP (R05221, EC 2.7.1.156). Catalysed by adenosylcobinamide kinase / adenosylcobinamide-phosphate guanylyltransferase: F652_146. Alternatively: Adenosyl cobinamide + GTP <=> Adenosyl cobinamide phosphate + GDP (R06558, EC 2.7.1.156). Catalysed by adenosylcobinamide kinase / adenosylcobinamide-phosphate guanylyltransferase: F652_146.
- Alternative to steps 3-4: Adenosyl cobyrinate hexaamide => Adenosyl cobinamide phosphate. Adenosyl cobyrinate hexaamide + D-1-Aminopropan-2-ol O-phosphate + ATP <=> Adenosyl cobinamide phosphate + ADP + Orthophosphate (R06529, EC 6.3.1.10). Catalysed by adenosylcobinamide-phosphate synthase: F652_130.
5) Adenosyl cobinamide phosphate => Adenosine-GDP-cobinamide. Adenosyl cobinamide phosphate + GTP <=> Adenosine-GDP-cobinamide + Diphosphate (R05222, EC 2.7.7.62). Catalysed by adenosylcobinamide kinase / adenosylcobinamide-phosphate guanylyltransferase: F652_146.
6) New starting compound: Dimethylbenzimidazole => N1-(5-Phospho-alpha-D-ribosyl)-5,6-dimethylbenzimidazole. Reaction R04148.
7) N1-(5-Phospho-alpha-D-ribosyl)-5,6-dimethylbenzimidazole => alpha-Ribazole. N1-(5-Phospho-alpha-D-ribosyl)-5,6-dimethylbenzimidazole + H2O <=> alpha-Ribazole + Orthophosphate (R04594, EC 3.1.3.73). Catalysed by alpha-ribazole phosphatase: F652_1446.
8) Adenosine-GDP-cobinamide + alpha-Ribazole => Cobamide coenzyme. Cobamide coenzyme + GMP <=> Adenosine-GDP-cobinamide + alpha-Ribazole (R05223, EC 2.7.8.26). Catalysed by adenosylcobinamide-GDP ribazoletransferase: F652_1447.

## Siroheme biosynthesis, glutamyl-tRNA => siroheme (module M00846, complete in this genome)
1) L-Glutamyl-tRNA(Glu) => (S)-4-Amino-5-oxopentanoate. Reaction R04109 (F652_985), as in step 2 of module M00121.
2) (S)-4-Amino-5-oxopentanoate => 5-Aminolevulinate. Reaction R02272 (F652_88), as in step 3 of module M00121.
3) 5-Aminolevulinate => Porphobilinogen. Reaction R00036 (F652_3624), as in step 4 of module M00121.
4) Porphobilinogen => Hydroxymethylbilane. Reaction R00084 (F652_3566), as in step 5 of module M00121.
5) Hydroxymethylbilane => Uroporphyrinogen III. Reaction R03165 (F652_3565), as in step 6 of module M00121.
6) Uroporphyrinogen III => Precorrin 2. 2 S-Adenosyl-L-methionine + Uroporphyrinogen III <=> 2 S-Adenosyl-L-homocysteine + Precorrin 2 (R03194, EC 2.1.1.107). Catalysed by uroporphyrin-III C-methyltransferase / precorrin-2 dehydrogenase / sirohydrochlorin ferrochelatase: F652_3082; uroporphyrin-III C-methyltransferase: F652_942; uroporphyrin-III C-methyltransferase: F652_3564.
7) Precorrin 2 => Sirohydrochlorin. Precorrin 2 + NAD+ <=> Sirohydrochlorin + NADH + H+ (R03947, EC 1.3.1.76). Catalysed by uroporphyrin-III C-methyltransferase / precorrin-2 dehydrogenase / sirohydrochlorin ferrochelatase: F652_3082.
8) Sirohydrochlorin => Siroheme. Siroheme + 2 H+ <=> Fe2+ + Sirohydrochlorin (R02864, EC 4.99.1.4). Catalysed by uroporphyrin-III C-methyltransferase / precorrin-2 dehydrogenase / sirohydrochlorin ferrochelatase: F652_3082.

## Cobalamin biosynthesis, anaerobic, uroporphyrinogen III => sirohydrochlorin => cobyrinate a,c-diamide (module M00924, partly present)
1) Uroporphyrinogen III => Precorrin 2. Reaction R03194 (F652_3082, F652_942, F652_3564), as in step 6 of module M00846.
2) Precorrin 2 => Sirohydrochlorin. Reaction R03947 (F652_3082), as in step 7 of module M00846.
3) Sirohydrochlorin => Cobalt-sirohydrochlorin. Sirohydrochlorin + Cobalt ion <=> Cobalt-sirohydrochlorin + 2 H+ (R05807, EC 4.99.1.3). Catalysed by sirohydrochlorin cobaltochelatase: cbiK (F652_139).
4) Cobalt-sirohydrochlorin => Cobalt-factor III. Cobalt-sirohydrochlorin + S-Adenosyl-L-methionine <=> Cobalt-factor III + S-Adenosyl-L-homocysteine (R05808, EC 2.1.1.151). Catalysed by precorrin-2/cobalt-factor-2 C20-methyltransferase: F652_140.
5) Cobalt-factor III => Cobalt-precorrin 4. S-Adenosyl-L-methionine + Cobalt-factor III + Reduced acceptor <=> S-Adenosyl-L-homocysteine + Cobalt-precorrin 4 + Acceptor (R11580, EC 2.1.1.272). Catalysed by precorrin-3B C17-methyltransferase / cobalt-factor III methyltransferase: F652_137.
6) Cobalt-precorrin 4 => Cobalt-precorrin 5A. Cobalt-precorrin 4 + S-Adenosyl-L-methionine <=> Cobalt-precorrin 5A + S-Adenosyl-L-homocysteine (R05810, EC 2.1.1.271). Catalysed by precorrin-4/cobalt-precorrin-4 C11-methyltransferase: F652_135.
7) Cobalt-precorrin 5A => Cobalt-precorrin 5B. Cobalt-precorrin 5A + H2O <=> Cobalt-precorrin 5B + Acetaldehyde (R07772, EC 3.7.1.12). Catalysed by cobalt-precorrin 5A hydrolase: cbiG (F652_136), cbiG (F652_966).
8) Cobalt-precorrin 5B => Cobalt-precorrin 6. Cobalt-precorrin 5B + S-Adenosyl-L-methionine <=> Cobalt-precorrin 6 + S-Adenosyl-L-homocysteine (R07773, EC 2.1.1.195). Catalysed by cobalt-precorrin-5B (C1)-methyltransferase: F652_132.
9) Cobalt-precorrin 6 => Cobalt-dihydro-precorrin 6. Cobalt-precorrin 6 + NADH + H+ <=> Cobalt-dihydro-precorrin 6 + NAD+ (R05812, EC 1.3.1.106). Catalysed by precorrin-6A/cobalt-precorrin-6A reductase: F652_138.
10) Cobalt-dihydro-precorrin 6 => Cobalt-precorrin 7. Cobalt-dihydro-precorrin 6 + S-Adenosyl-L-methionine <=> Cobalt-precorrin 7 + S-Adenosyl-L-homocysteine + CO2 (R07774, EC 2.1.1.196). Catalysed by cobalt-precorrin-6B (C15)-methyltransferase: F652_134.
11) Cobalt-precorrin 7 => Cobalt-precorrin 8. Cobalt-precorrin 7 + S-Adenosyl-L-methionine <=> Cobalt-precorrin 8 + S-Adenosyl-L-homocysteine (R07775, EC 2.1.1.289). Catalysed by cobalt-precorrin-7 (C5)-methyltransferase: F652_133.
12) Cobalt-precorrin 8 <=> Cobyrinate (R05814, EC 5.4.99.60). Catalysed by precorrin-8X/cobalt-precorrin-8 methylmutase: F652_131.
13) Cobyrinate => Cob(II)yrinate a,c diamide. Cobyrinate + 2 L-Glutamine + 2 ATP + 2 H2O <=> Cob(II)yrinate a,c diamide + 2 L-Glutamate + 2 ADP + 2 Orthophosphate (R05815, EC 6.3.5.11). Catalysed by cobyrinic acid a,c-diamide synthase: F652_129.

## Cobalamin biosynthesis, aerobic, uroporphyrinogen III => precorrin 2 => cobyrinate a,c-diamide (module M00925, partly present)
1) Uroporphyrinogen III => Precorrin 2. Reaction R03194 (F652_3082, F652_942, F652_3564), as in step 6 of module M00846.
2) Precorrin 2 => Precorrin 3A. S-Adenosyl-L-methionine + Precorrin 2 <=> S-Adenosyl-L-homocysteine + Precorrin 3A + H+ (R03948, EC 2.1.1.130). Catalysed by precorrin-2/cobalt-factor-2 C20-methyltransferase: F652_140.
3) Precorrin 3A => Precorrin 3B. Reaction R05217.
4) Precorrin 3B => Precorrin 4. S-Adenosyl-L-methionine + Precorrin 3B <=> S-Adenosyl-L-homocysteine + Precorrin 4 (R05180, EC 2.1.1.131). Catalysed by precorrin-3B C17-methyltransferase / cobalt-factor III methyltransferase: F652_137.
5) Precorrin 4 => Precorrin 5. S-Adenosyl-L-methionine + Precorrin 4 <=> S-Adenosyl-L-homocysteine + Precorrin 5 (R05181, EC 2.1.1.133). Catalysed by precorrin-4/cobalt-precorrin-4 C11-methyltransferase: F652_135.
6) Precorrin 5 => Precorrin 6X. Reaction R05219.
7) Precorrin 6X => Precorrin 6Y. Precorrin 6Y + NADP+ <=> Precorrin 6X + NADPH + H+ (R05150, EC 1.3.1.54). Catalysed by precorrin-6A/cobalt-precorrin-6A reductase: F652_138.
8) Precorrin 6Y => Precorrin 8X. Reaction R05149.
9) Precorrin 8X <=> Hydrogenobyrinate (R05177, EC 5.4.99.61). Catalysed by precorrin-8X/cobalt-precorrin-8 methylmutase: F652_131.
10) Hydrogenobyrinate => Hydrogenobyrinate a,c diamide. Hydrogenobyrinate + 2 L-Glutamine + 2 ATP + 2 H2O <=> Hydrogenobyrinate a,c diamide + 2 Orthophosphate + 2 L-Glutamate + 2 ADP (R05224, EC 6.3.5.9). Catalysed by cobyrinic acid a,c-diamide synthase: F652_129.
11) Hydrogenobyrinate a,c diamide => Cob(II)yrinate a,c diamide. Reaction R05227.

## Further reactions
- Coproporphyrin III => Fe-coproporphyrin III. Fe-coproporphyrin III + 2 H+ <=> Coproporphyrin III + Fe2+ (R11329, EC 4.99.1.9). Catalysed by protoporphyrin/coproporphyrin ferrochelatase: F652_2215.
- Cob(I)yrinate a,c diamide => Adenosyl cobyrinate a,c diamide. Cob(I)yrinate a,c diamide + ATP <=> Adenosyl cobyrinate a,c diamide + Triphosphate (R05220, EC 2.5.1.17). Catalysed by cob(I)alamin adenosyltransferase: F652_1445.
- Uroporphyrinogen I => Coproporphyrinogen I. Uroporphyrinogen I <=> Coproporphyrinogen I + 4 CO2 (R04972, EC 4.1.1.37). Catalysed by uroporphyrinogen decarboxylase: F652_3657.
- Fe2+ => Fe3+. Oxygen + 4 Fe2+ + 4 H+ <=> 4 Fe3+ + 2 H2O (R00078, EC 1.16.3.1). Catalysed by bacterioferritin: F652_3039.
- Heme => Heme O. Heme + H2O + trans,trans-Farnesyl diphosphate <=> Heme O + Diphosphate (R07411, EC 2.5.1.141). Catalysed by heme o synthase: F652_2272.
- Cob(I)alamin => Cobamide coenzyme. ATP + Cob(I)alamin <=> Triphosphate + Cobamide coenzyme (R01492, EC 2.5.1.17). Catalysed by cob(I)alamin adenosyltransferase: F652_1445.
- L-Threonine => L-Threonine O-3-phosphate. L-Threonine + ATP <=> L-Threonine O-3-phosphate + ADP (R06531, EC 2.7.1.177). Catalysed by L-threonine kinase: F652_940.
- L-Threonine O-3-phosphate => D-1-Aminopropan-2-ol O-phosphate. L-Threonine O-3-phosphate <=> D-1-Aminopropan-2-ol O-phosphate + CO2 (R06530, EC 4.1.1.81). Catalysed by threonine-phosphate decarboxylase: F652_128.
- Cobinamide => Adenosyl cobinamide. ATP + Cobinamide <=> Triphosphate + Adenosyl cobinamide (R07268, EC 2.5.1.17). Catalysed by cob(I)alamin adenosyltransferase: F652_1445.

## Modules complete in this genome
- Heme biosynthesis, plants and bacteria, glutamate => heme (M00121)
- Cobalamin biosynthesis, cobyrinate a,c-diamide => cobalamin (M00122)
- Siroheme biosynthesis, glutamyl-tRNA => siroheme (M00846)
